Fructose and mannose metabolism in an organism or community that the file does not name
Subsystem of SRR9274784.asm1 (Gibbons-Lab/2021_microbiome_course_data), a genome-scale metabolic model of an organism or community that the file does not name. It holds 6 reactions and 4 genes.
The model file names no subsystems; reactions are grouped by the subsystem or pathway that their identifiers have in BiGG, VMH, KEGG or MetaCyc, so a group may be only a fragment of its pathway.

1. A6PAG
   ATP + D-Galactose => ADP + D-Galactose 6-phosphate + H+  (cytosol)
   Genes: k141_264_80

2. A6PAG2
   ATP + Beta D-Galactose => ADP + D-Galactose 6-phosphate + H+  (cytosol)
   Genes: k141_264_80

3. ABFPT2
   ATP + Beta-D-fructose => ADP + D-Fructose 6-phosphate + H+  (cytosol)

4. D Fructose 1 phosphate D glyceraldehyde 3 phosphate lyase, EC 4.1.2.13
   D-Fructose 1-phosphate <=> Dihydroxyacetone phosphate + D-Glyceraldehyde  (cytosol)
   Genes: k141_549_7

5. Mannose 1 phosphate guanylyltransferase, EC 2.7.7.13
   GTP + H+ + D-Mannose 1-phosphate => GDP-D-mannose + Diphosphate  (cytosol)
   Genes: k141_174_57 or k141_304_19

6. D sorbitol dehydrogenase  D fructose producing, EC 1.1.1.14, 1.1.1.15
   NAD+ + D-Sorbitol => D-Fructose + H+ + NADH  (cytosol)